Pathway: beta-Alanine metabolism - Phaeobacter inhibens 2.10
KEGG pathway pgl00410
Organism: Phaeobacter inhibens 2.10 (Prokaryotes > Bacteria > Alphaproteobacteria > Phaeobacter)
Genes are placed on KEGG's reference pathway by orthology. The organism may not use every step.
Class: Metabolism > Metabolism of other amino acids

## Pyrimidine degradation, uracil => beta-alanine, thymine => 3-aminoisobutanoate (module M00046, complete in this genome)
1) Uracil <=> 5,6-Dihydrouracil. 5,6-Dihydrouracil + NAD+ <=> Uracil + NADH + H+ (R00977, EC 1.3.1.1). Catalysed by dihydropyrimidine dehydrogenase (NAD+) subunit PreT: PGA2_c12780; dihydropyrimidine dehydrogenase (NAD+) subunit PreA: PGA2_c12790.
2) 5,6-Dihydrouracil <=> 3-Ureidopropionate. 5,6-Dihydrouracil + H2O <=> 3-Ureidopropionate (R02269, EC 3.5.2.2). Catalysed by dihydropyrimidinase: dht (PGA2_c12820).
3) 3-Ureidopropionate <=> beta-Alanine. 3-Ureidopropionate + H2O <=> beta-Alanine + CO2 + Ammonia (R00905, EC 3.5.1.6). Catalysed by beta-ureidopropionase / N-carbamoyl-L-amino-acid hydrolase: amaB (PGA2_c12810).
4) New starting compound: Thymine => (R)-5,6-Dihydrothymine. (R)-5,6-Dihydrothymine + NAD+ <=> Thymine + NADH + H+ (R11026, EC 1.3.1.1). Catalysed by dihydropyrimidine dehydrogenase (NAD+) subunit PreT: PGA2_c12780; dihydropyrimidine dehydrogenase (NAD+) subunit PreA: PGA2_c12790.
5) (R)-5,6-Dihydrothymine => (R)-3-Ureidoisobutyrate. (R)-5,6-Dihydrothymine + H2O <=> (R)-3-Ureidoisobutyrate (R03055, EC 3.5.2.2). Catalysed by dihydropyrimidinase: dht.
6) (R)-3-Ureidoisobutyrate => (R)-3-Amino-2-methylpropanoate. (R)-3-Ureidoisobutyrate + H2O <=> (R)-3-Amino-2-methylpropanoate + CO2 + Ammonia (R04666, EC 3.5.1.6). Catalysed by beta-ureidopropionase / N-carbamoyl-L-amino-acid hydrolase: amaB.

## Further reactions
- Propenoyl-CoA <=> 3-Hydroxypropionyl-CoA. 3-Hydroxypropionyl-CoA <=> Propenoyl-CoA + H2O (R03045, EC 4.2.1.17). Catalysed by 3-hydroxyacyl-CoA dehydrogenase / enoyl-CoA hydratase / 3-hydroxybutyryl-CoA epimerase: fadJ (PGA2_c12020).
- 3-Oxopropanoate => Acetyl-CoA. 3-Oxopropanoate + CoA + NAD+ <=> Acetyl-CoA + CO2 + NADH + H+ (R00705, EC 1.2.1.18, 1.2.1.27). Catalysed by malonate-semialdehyde dehydrogenase (acetylating) / methylmalonate-semialdehyde dehydrogenase: mmsA (PGA2_c17100).
- 3-Oxopropanoate => Acetyl-CoA. 3-Oxopropanoate + CoA + NADP+ <=> Acetyl-CoA + CO2 + NADPH + H+ (R00706, EC 1.2.1.18). Catalysed by malonate-semialdehyde dehydrogenase (acetylating) / methylmalonate-semialdehyde dehydrogenase: mmsA.
- beta-Alanine => Pantothenate. ATP + (R)-Pantoate + beta-Alanine <=> AMP + Diphosphate + Pantothenate (R02473, EC 6.3.2.1). Catalysed by pantoate--beta-alanine ligase: panC (PGA2_c00660).
- 3-Aminopropanal => beta-Alanine. 3-Aminopropanal + NAD+ + H2O <=> beta-Alanine + NADH + H+ (R00904, EC 1.2.1.3). Catalysed by aldehyde dehydrogenase (NAD+): betB (PGA2_239p0230), PGA2_239p1560, PGA2_95p210, PGA2_c00580, PGA2_c31070, PGA2_c31290.
- 4-Aminobutyraldehyde => 4-Aminobutanoate. 4-Aminobutyraldehyde + NAD+ + H2O <=> 4-Aminobutanoate + NADH + H+ (R02549, EC 1.2.1.3). Catalysed by aldehyde dehydrogenase (NAD+): betB, PGA2_239p1560, PGA2_95p210, PGA2_c00580, PGA2_c31070, PGA2_c31290.

## Modules complete in this genome
- Pyrimidine degradation, uracil => beta-alanine, thymine => 3-aminoisobutanoate (M00046)
